# RNA polymerase - Actinobacillus pleuropneumoniae AP76 (serotype 7)
KEGG pathway apa03020
Organism: Actinobacillus pleuropneumoniae AP76 (serotype 7) (Prokaryotes > Bacteria > other Gammaproteobacteria > Actinobacillus)
The steps and any description are KEGG's general ones. This genome's genes are matched to them by orthology.
Class: Genetic Information Processing > Transcription

Genes
  rpoA (APP7_1870): DNA-directed RNA polymerase alpha chain [K03040; EC 2.7.7.6]
  rpoB (APP7_1788): DNA-directed RNA polymerase beta chain [K03043; EC 2.7.7.6]
  rpoC (APP7_1789): DNA-directed RNA polymerase beta' chain [K03046; EC 2.7.7.6]
  rpoZ (APP7_1912): DNA-directed RNA polymerase omega subunit [K03060; EC 2.7.7.6]
